Path2Models BMID000000141176: Zeatin biosynthesis
Organism: Erythrobacter litoralis (strain HTCC2594)
1 reaction and 1 gene.
The model assigns no subsystems; reactions are grouped by the KEGG pathway of their KEGG reaction, so a group may be only a fragment of its pathway. Arrows are two-way because the pipeline did not curate directions.

1. delta2-isopentenyl-diphosphate:tRNA isopentenyltransferase (MNXR59223_i), EC 2.5.1.75, 2.5.1.8
   Dimethylallyl diphosphate + polynucleotide <=> diphosphate(3-) + tRNA containing 6-isopentenyladenosine  (intracellular)
   Genes: ELI_05520